Pathway: Metabolic pathways - Aggregatibacter actinomycetemcomitans D11S-1 (part 2 of 5)
KEGG pathway aat01100
Organism: Aggregatibacter actinomycetemcomitans D11S-1 (Prokaryotes > Bacteria > other Gammaproteobacteria > Aggregatibacter)
The steps and any description are KEGG's general ones. This genome's genes are matched to them by orthology.

## Shikimate pathway, phosphoenolpyruvate + erythrose-4P => chorismate (module M00022, complete in this genome)
1. Phosphoenolpyruvate + D-Erythrose 4-phosphate <=> 2-Dehydro-3-deoxy-D-arabino-heptonate 7-phosphate. Phosphoenolpyruvate + D-Erythrose 4-phosphate + H2O <=> 2-Dehydro-3-deoxy-D-arabino-heptonate 7-phosphate + Orthophosphate (R01826, EC 2.5.1.54). Catalysed by 3-deoxy-7-phosphoheptulonate synthase: D11S_0986.
2. 2-Dehydro-3-deoxy-D-arabino-heptonate 7-phosphate <=> 3-Dehydroquinate. 2-Dehydro-3-deoxy-D-arabino-heptonate 7-phosphate <=> 3-Dehydroquinate + Orthophosphate (R03083, EC 4.2.3.4). Catalysed by 3-dehydroquinate synthase: D11S_0454.
3. 3-Dehydroquinate <=> 3-Dehydroshikimate. 3-Dehydroquinate <=> 3-Dehydroshikimate + H2O (R03084, EC 4.2.1.10). Catalysed by 3-dehydroquinate dehydratase II: D11S_2092.
4. 3-Dehydroshikimate <=> Shikimate. Shikimate + NADP+ <=> 3-Dehydroshikimate + NADPH + H+ (R02413, EC 1.1.1.25). Catalysed by shikimate dehydrogenase: D11S_0227, D11S_1096.
5. Shikimate <=> Shikimate 3-phosphate. ATP + Shikimate <=> ADP + Shikimate 3-phosphate (R02412, EC 2.7.1.71). Catalysed by shikimate kinase: aroK (D11S_0453).
6. Shikimate 3-phosphate <=> 5-O-(1-Carboxyvinyl)-3-phosphoshikimate. Phosphoenolpyruvate + Shikimate 3-phosphate <=> Orthophosphate + 5-O-(1-Carboxyvinyl)-3-phosphoshikimate (R03460, EC 2.5.1.19). Catalysed by 3-phosphoshikimate 1-carboxyvinyltransferase: D11S_1793.
7. 5-O-(1-Carboxyvinyl)-3-phosphoshikimate <=> Chorismate. 5-O-(1-Carboxyvinyl)-3-phosphoshikimate <=> Chorismate + Orthophosphate (R01714, EC 4.2.3.5). Catalysed by chorismate synthase: D11S_1613.

## UDP-MurNAc biosynthesis, Fru-6P => UDP-MurNAc (module M00995, complete in this genome)
1. D-Fructose 6-phosphate <=> D-Glucosamine 6-phosphate. L-Glutamine + D-Fructose 6-phosphate <=> L-Glutamate + D-Glucosamine 6-phosphate (R00768, EC 2.6.1.16). Catalysed by glutamine---fructose-6-phosphate transaminase (isomerizing): D11S_0681.
2. D-Glucosamine 6-phosphate <=> alpha-D-Glucosamine 1-phosphate. alpha-D-Glucosamine 1-phosphate <=> D-Glucosamine 6-phosphate (R02060, EC 5.4.2.10). Catalysed by phosphoglucosamine mutase: glmM (D11S_0935).
3. alpha-D-Glucosamine 1-phosphate <=> N-Acetyl-alpha-D-glucosamine 1-phosphate. Acetyl-CoA + alpha-D-Glucosamine 1-phosphate <=> CoA + N-Acetyl-alpha-D-glucosamine 1-phosphate (R05332, EC 2.3.1.157). Catalysed by bifunctional UDP-N-acetylglucosamine pyrophosphorylase / glucosamine-1-phosphate N-acetyltransferase: glmU (D11S_0282).
4. N-Acetyl-alpha-D-glucosamine 1-phosphate <=> UDP-N-acetyl-alpha-D-glucosamine. UTP + N-Acetyl-alpha-D-glucosamine 1-phosphate <=> Diphosphate + UDP-N-acetyl-alpha-D-glucosamine (R00416, EC 2.7.7.23). Catalysed by bifunctional UDP-N-acetylglucosamine pyrophosphorylase / glucosamine-1-phosphate N-acetyltransferase: glmU.
5. UDP-N-acetyl-alpha-D-glucosamine <=> UDP-N-acetyl-3-(1-carboxyvinyl)-D-glucosamine. Phosphoenolpyruvate + UDP-N-acetyl-alpha-D-glucosamine <=> UDP-N-acetyl-3-(1-carboxyvinyl)-D-glucosamine + Orthophosphate (R00660, EC 2.5.1.7). Catalysed by UDP-N-acetylglucosamine 1-carboxyvinyltransferase: D11S_1479.
6. UDP-N-acetyl-3-(1-carboxyvinyl)-D-glucosamine <=> UDP-N-acetylmuramate. UDP-N-acetylmuramate + NAD+ <=> UDP-N-acetyl-3-(1-carboxyvinyl)-D-glucosamine + NADH + H+ (R03191, EC 1.3.1.98). Catalysed by UDP-N-acetylmuramate dehydrogenase: murB (D11S_0213). Alternatively: UDP-N-acetylmuramate + NADP+ <=> UDP-N-acetyl-3-(1-carboxyvinyl)-D-glucosamine + NADPH + H+ (R03192, EC 1.3.1.98). Catalysed by UDP-N-acetylmuramate dehydrogenase: murB.

## Pyrimidine deoxyribonucleotide biosynthesis, UDP => dTTP (module M00938, complete in this genome)
1. UDP <=> dUDP. Reaction R02018 (D11S_1001, D11S_1388, D11S_1000, D11S_1389), as in step 7 of module M00053.
2. dUDP <=> dUTP. Reaction R02331 (D11S_0868), as in step 8 of module M00053.
3. dUTP <=> dUMP. dUTP + H2O <=> dUMP + Diphosphate (R02100, EC 3.6.1.23). Catalysed by dUTP diphosphatase: D11S_0441.
4. dUMP <=> dTMP. dUMP + 5,10-Methylenetetrahydrofolate <=> Dihydrofolate + dTMP (R02101, EC 2.1.1.45). Catalysed by thymidylate synthase: D11S_2103.
5. dTMP <=> dTDP. ATP + dTMP <=> ADP + dTDP (R02094, EC 2.7.4.9). Catalysed by dTMP kinase: D11S_0024.
6. dTDP <=> dTTP. ATP + dTDP <=> ADP + dTTP (R02093, EC 2.7.4.6). Catalysed by nucleoside-diphosphate kinase: D11S_0868.

## Guanine ribonucleotide biosynthesis, IMP => GDP,GTP (module M00050, complete in this genome)
1. IMP <=> Xanthosine 5'-phosphate. IMP + NAD+ + H2O <=> Xanthosine 5'-phosphate + NADH + H+ (R01130, EC 1.1.1.205). Catalysed by IMP dehydrogenase: D11S_0941.
2. Xanthosine 5'-phosphate <=> GMP. ATP + Xanthosine 5'-phosphate + Ammonia <=> AMP + Diphosphate + GMP (R01230, EC 6.3.5.2). Catalysed by GMP synthase (glutamine-hydrolysing): guaA (D11S_1193). Alternatively: ATP + Xanthosine 5'-phosphate + L-Glutamine + H2O <=> AMP + Diphosphate + GMP + L-Glutamate (R01231, EC 6.3.5.2). Catalysed by GMP synthase (glutamine-hydrolysing): guaA.
3. GMP <=> GDP. ATP + GMP <=> ADP + GDP (R00332, EC 2.7.4.8). Catalysed by guanylate kinase: D11S_1460.
4. GDP <=> GTP. ATP + GDP <=> ADP + GTP (R00330, EC 2.7.4.6). Catalysed by nucleoside-diphosphate kinase: D11S_0868.

## Pyrimidine ribonucleotide biosynthesis, UMP => UDP/UTP,CDP/CTP (module M00052, complete in this genome)
1. UMP <=> UDP. ATP + UMP <=> ADP + UDP (R00158, EC 2.7.4.22). Catalysed by uridylate kinase: D11S_0241.
2. UDP <=> UTP. ATP + UDP <=> ADP + UTP (R00156, EC 2.7.4.6). Catalysed by nucleoside-diphosphate kinase: D11S_0868.
3. UTP <=> CTP. ATP + UTP + Ammonia <=> ADP + Orthophosphate + CTP (R00571, EC 6.3.4.2). Catalysed by CTP synthase: pyrG (D11S_0559). Alternatively: ATP + UTP + L-Glutamine + H2O <=> ADP + Orthophosphate + CTP + L-Glutamate (R00573, EC 6.3.4.2). Catalysed by CTP synthase: pyrG.
4. CTP <=> CDP. ATP + CDP <=> ADP + CTP (R00570, EC 2.7.4.6). Catalysed by nucleoside-diphosphate kinase: D11S_0868.

## ADP-LDmanHep biosynthesis, sedoheptulose-7P => ADP-LDmanHep (module M00064, complete in this genome)
1. Sedoheptulose 7-phosphate <=> D-glycero-beta-D-manno-Heptose 7-phosphate (R05645, EC 5.3.1.28). Catalysed by D-sedoheptulose 7-phosphate isomerase: gmhA (D11S_0771).
2. D-glycero-beta-D-manno-Heptose 7-phosphate <=> D-glycero-beta-D-manno-Heptose 1,7-bisphosphate. ATP + D-glycero-beta-D-manno-Heptose 7-phosphate <=> ADP + D-glycero-beta-D-manno-Heptose 1,7-bisphosphate (R05646, EC 2.7.1.167). Catalysed by D-beta-D-heptose 7-phosphate kinase / D-beta-D-heptose 1-phosphate adenosyltransferase: D11S_1667.
3. D-glycero-beta-D-manno-Heptose 1,7-bisphosphate <=> D-glycero-beta-D-manno-Heptose 1-phosphate. D-glycero-beta-D-manno-Heptose 1,7-bisphosphate + H2O <=> D-glycero-beta-D-manno-Heptose 1-phosphate + Orthophosphate (R05647, EC 3.1.3.82). Catalysed by D-glycero-D-manno-heptose 1,7-bisphosphate phosphatase: D11S_0111.
4. D-glycero-beta-D-manno-Heptose 1-phosphate <=> ADP-D-glycero-beta-D-manno-heptose. ATP + D-glycero-beta-D-manno-Heptose 1-phosphate <=> Diphosphate + ADP-D-glycero-beta-D-manno-heptose (R05644, EC 2.7.7.70). Catalysed by D-beta-D-heptose 7-phosphate kinase / D-beta-D-heptose 1-phosphate adenosyltransferase: D11S_1667.
5. ADP-D-glycero-beta-D-manno-heptose <=> ADP-L-glycero-beta-D-manno-heptose (R05176, EC 5.1.3.20). Catalysed by ADP-L-glycero-D-manno-heptose 6-epimerase: rfaD (D11S_0201).

## Citrate cycle, second carbon oxidation, 2-oxoglutarate => oxaloacetate (module M00011, complete in this genome)
1. 2-Oxoglutarate + Enzyme N6-(lipoyl)lysine => [Dihydrolipoyllysine-residue succinyltransferase] S-succinyldihydrolipoyllysine. 2-Oxoglutarate + Thiamin diphosphate <=> 3-Carboxy-1-hydroxypropyl-ThPP + CO2 (R00621, EC 1.2.4.2). Catalysed by 2-oxoglutarate dehydrogenase E1 component: D11S_1754. Then: 3-Carboxy-1-hydroxypropyl-ThPP + Enzyme N6-(lipoyl)lysine <=> [Dihydrolipoyllysine-residue succinyltransferase] S-succinyldihydrolipoyllysine + Thiamin diphosphate (R03316, EC 1.2.4.2). Catalysed by 2-oxoglutarate dehydrogenase E1 component: D11S_1754. Alternatively: 2-Oxoglutarate + Enzyme N6-(lipoyl)lysine <=> [Dihydrolipoyllysine-residue succinyltransferase] S-succinyldihydrolipoyllysine + CO2 (R01700, EC 1.2.4.2). Catalysed by 2-oxoglutarate dehydrogenase E1 component: D11S_1754.
2. [Dihydrolipoyllysine-residue succinyltransferase] S-succinyldihydrolipoyllysine => Succinyl-CoA + Enzyme N6-(dihydrolipoyl)lysine. Succinyl-CoA + Enzyme N6-(dihydrolipoyl)lysine <=> CoA + [Dihydrolipoyllysine-residue succinyltransferase] S-succinyldihydrolipoyllysine (R02570, EC 2.3.1.61). Catalysed by 2-oxoglutarate dehydrogenase E2 component (dihydrolipoamide succinyltransferase): D11S_1753.
3. Enzyme N6-(dihydrolipoyl)lysine <=> Enzyme N6-(lipoyl)lysine. Enzyme N6-(dihydrolipoyl)lysine + NAD+ <=> Enzyme N6-(lipoyl)lysine + NADH + H+ (R07618, EC 1.8.1.4). Catalysed by dihydrolipoyl dehydrogenase: D11S_1238.
4. Succinyl-CoA <=> Succinate. ATP + Succinate + CoA <=> ADP + Orthophosphate + Succinyl-CoA (R00405, EC 6.2.1.5). Catalysed by succinyl-CoA synthetase alpha subunit: D11S_1750; succinyl-CoA synthetase beta subunit: sucC (D11S_1751).
5. Succinate <=> Fumarate. Quinone + Succinate <=> Hydroquinone + Fumarate (R02164, EC 1.3.5.1). Catalysed by succinate dehydrogenase flavoprotein subunit: D11S_0812; succinate dehydrogenase iron-sulfur subunit: D11S_0811; succinate dehydrogenase subunit C: D11S_0810; succinate dehydrogenase subunit D: D11S_0809.
6. Fumarate <=> (S)-Malate. (S)-Malate <=> Fumarate + H2O (R01082, EC 4.2.1.2). Catalysed by fumarate hydratase, class II: fumC (D11S_1061).
7. (S)-Malate <=> Oxaloacetate. (S)-Malate + NAD+ <=> Oxaloacetate + NADH + H+ (R00342, EC 1.1.1.37). Catalysed by malate dehydrogenase: D11S_1114.

## Coenzyme A biosynthesis, pantothenate => CoA (module M00120, complete in this genome)
1. Pantothenate <=> D-4'-Phosphopantothenate. ATP + Pantothenate <=> ADP + D-4'-Phosphopantothenate (R03018, EC 2.7.1.33). Catalysed by type I pantothenate kinase: D11S_0722.
2. D-4'-Phosphopantothenate <=> (R)-4'-Phosphopantothenoyl-L-cysteine. CTP + D-4'-Phosphopantothenate + L-Cysteine <=> CMP + Diphosphate + (R)-4'-Phosphopantothenoyl-L-cysteine (R04231, EC 6.3.2.5). Catalysed by phosphopantothenoylcysteine decarboxylase / phosphopantothenate---cysteine ligase: D11S_0440.
3. (R)-4'-Phosphopantothenoyl-L-cysteine <=> Pantetheine 4'-phosphate. (R)-4'-Phosphopantothenoyl-L-cysteine <=> Pantetheine 4'-phosphate + CO2 (R03269, EC 4.1.1.36). Catalysed by phosphopantothenoylcysteine decarboxylase / phosphopantothenate---cysteine ligase: D11S_0440.
4. Pantetheine 4'-phosphate <=> Dephospho-CoA. ATP + Pantetheine 4'-phosphate <=> Diphosphate + Dephospho-CoA (R03035, EC 2.7.7.3). Catalysed by pantetheine-phosphate adenylyltransferase: coaD (D11S_0380).
5. Dephospho-CoA <=> CoA. ATP + Dephospho-CoA <=> ADP + CoA (R00130, EC 2.7.1.24). Catalysed by dephospho-CoA kinase: D11S_2074.

## Biotin biosynthesis, pimeloyl-ACP/CoA => biotin (module M00123, complete in this genome)
1. Pimeloyl-[acyl-carrier protein] <=> 8-Amino-7-oxononanoate. Pimeloyl-[acyl-carrier protein] + L-Alanine <=> 8-Amino-7-oxononanoate + Acyl-carrier protein + CO2 (R10124, EC 2.3.1.47). Catalysed by 8-amino-7-oxononanoate synthase: D11S_0008.
2. New starting compound: Pimeloyl-CoA <=> 8-Amino-7-oxononanoate. Pimeloyl-CoA + L-Alanine <=> 8-Amino-7-oxononanoate + CoA + CO2 (R03210, EC 2.3.1.47). Catalysed by 8-amino-7-oxononanoate synthase: D11S_0008.
3. 8-Amino-7-oxononanoate <=> 7,8-Diaminononanoate. S-Adenosyl-L-methionine + 8-Amino-7-oxononanoate <=> S-Adenosyl-4-methylthio-2-oxobutanoate + 7,8-Diaminononanoate (R03231, EC 2.6.1.62). Catalysed by adenosylmethionine---8-amino-7-oxononanoate aminotransferase: D11S_0009.
4. 7,8-Diaminononanoate <=> Dethiobiotin. ATP + 7,8-Diaminononanoate + CO2 <=> ADP + Orthophosphate + Dethiobiotin (R03182, EC 6.3.3.3). Catalysed by dethiobiotin synthetase: D11S_1399, D11S_2157.
5. Dethiobiotin <=> Biotin. Dethiobiotin + Sulfur donor + 2 S-Adenosyl-L-methionine + 2 e- + 2 H+ <=> Biotin + 2 L-Methionine + 2 5'-Deoxyadenosine (R01078, EC 2.8.1.6). Catalysed by biotin synthase: D11S_1156.

## Ascorbate degradation, ascorbate => D-xylulose-5P (module M00550, complete in this genome)
1. Ascorbate <=> L-Ascorbate 6-phosphate. Protein N(pi)-phospho-L-histidine + Ascorbate <=> Protein histidine + L-Ascorbate 6-phosphate (R07671, EC 2.7.1.194). Catalysed by ascorbate PTS system EIIA or EIIAB component: D11S_1047; ascorbate PTS system EIIB component: D11S_1048, D11S_1657; ascorbate PTS system EIIC component: D11S_1048, D11S_1655.
2. L-Ascorbate 6-phosphate <=> 3-Dehydro-L-gulonate 6-phosphate. L-Ascorbate 6-phosphate + H2O <=> 3-Dehydro-L-gulonate 6-phosphate (R07677, EC 3.1.1.-). Catalysed by L-ascorbate 6-phosphate lactonase: D11S_1049.
3. 3-Dehydro-L-gulonate 6-phosphate <=> L-Xylulose 5-phosphate. 3-Dehydro-L-gulonate 6-phosphate + H+ <=> L-Xylulose 5-phosphate + CO2 (R07125, EC 4.1.1.85). Catalysed by 3-dehydro-L-gulonate-6-phosphate decarboxylase: ulaD (D11S_1046).
4. L-Xylulose 5-phosphate <=> L-Ribulose 5-phosphate. L-Ribulose 5-phosphate <=> L-Xylulose 5-phosphate (R03244, EC 5.1.3.22). Catalysed by L-ribulose-5-phosphate 3-epimerase: D11S_1051.
5. L-Ribulose 5-phosphate <=> D-Xylulose 5-phosphate (R05850, EC 5.1.3.4). Catalysed by L-ribulose-5-phosphate 4-epimerase: araD (D11S_1052).

## Molybdenum cofactor biosynthesis, GTP => molybdenum cofactor (module M00880, complete in this genome)
1. GTP <=> (8S)-3',8-Cyclo-7,8-dihydroguanosine 5'-triphosphate. GTP + S-Adenosyl-L-methionine + Reduced acceptor <=> (8S)-3',8-Cyclo-7,8-dihydroguanosine 5'-triphosphate + 5'-Deoxyadenosine + L-Methionine + Acceptor (R09394, EC 4.1.99.22). Catalysed by GTP 3',8-cyclase: moaA (D11S_1407).
2. (8S)-3',8-Cyclo-7,8-dihydroguanosine 5'-triphosphate <=> Precursor Z. (8S)-3',8-Cyclo-7,8-dihydroguanosine 5'-triphosphate + H2O <=> Precursor Z + Diphosphate (R11372, EC 4.6.1.17). Catalysed by cyclic pyranopterin monophosphate synthase: moaC (D11S_1406).
3. Precursor Z <=> Molybdopterin. Precursor Z + 2 Thiocarboxy-[sulfur-carrier protein] <=> Molybdopterin + 2 Sulfur-carrier protein (R09395, EC 2.8.1.12). Catalysed by molybdopterin synthase catalytic subunit: moaE (D11S_1404).
4. Molybdopterin <=> Adenylated molybdopterin. ATP + Molybdopterin <=> Diphosphate + Adenylated molybdopterin (R09726, EC 2.7.7.75). Catalysed by molybdopterin adenylyltransferase: mogA (D11S_0260).
5. Adenylated molybdopterin <=> Molybdoenzyme molybdenum cofactor. Adenylated molybdopterin + Molybdate <=> Molybdoenzyme molybdenum cofactor + AMP + H2O (R09735, EC 2.10.1.1). Catalysed by molybdopterin molybdotransferase: D11S_1018.

## Adenine ribonucleotide biosynthesis, IMP => ADP,ATP (module M00049, complete in this genome)
1. IMP <=> N6-(1,2-Dicarboxyethyl)-AMP. GTP + IMP + L-Aspartate <=> GDP + Orthophosphate + N6-(1,2-Dicarboxyethyl)-AMP (R01135, EC 6.3.4.4). Catalysed by adenylosuccinate synthase: D11S_0895.
2. N6-(1,2-Dicarboxyethyl)-AMP <=> AMP. N6-(1,2-Dicarboxyethyl)-AMP <=> Fumarate + AMP (R01083, EC 4.3.2.2). Catalysed by adenylosuccinate lyase: D11S_0477.
3. AMP <=> ADP. ATP + AMP <=> 2 ADP (R00127, EC 2.7.4.3). Catalysed by adenylate kinase: D11S_1172.
4. ADP <=> ATP. ATP + NDP <=> ADP + Nucleoside triphosphate (R00331, EC 2.7.4.6). Catalysed by nucleoside-diphosphate kinase: D11S_0868.

## CMP-KDO biosynthesis, ribulose-5P => CMP-KDO (module M00063, complete in this genome)
1. D-Ribulose 5-phosphate <=> D-Arabinose 5-phosphate. D-Arabinose 5-phosphate <=> D-Ribulose 5-phosphate (R01530, EC 5.3.1.13). Catalysed by arabinose-5-phosphate isomerase: D11S_1368.
2. D-Arabinose 5-phosphate <=> 3-Deoxy-D-manno-octulosonate 8-phosphate. 3-Deoxy-D-manno-octulosonate 8-phosphate + Orthophosphate <=> Phosphoenolpyruvate + D-Arabinose 5-phosphate + H2O (R03254, EC 2.5.1.55). Catalysed by 2-dehydro-3-deoxyphosphooctonate aldolase (KDO 8-P synthase): D11S_0929.
3. 3-Deoxy-D-manno-octulosonate 8-phosphate <=> 3-Deoxy-D-manno-octulosonate. 3-Deoxy-D-manno-octulosonate 8-phosphate + H2O <=> 3-Deoxy-D-manno-octulosonate + Orthophosphate (R03350, EC 3.1.3.45). Catalysed by 3-deoxy-D-manno-octulosonate 8-phosphate phosphatase (KDO 8-P phosphatase): D11S_1369.
4. 3-Deoxy-D-manno-octulosonate <=> CMP-3-deoxy-D-manno-octulosonate. CTP + 3-Deoxy-D-manno-octulosonate <=> Diphosphate + CMP-3-deoxy-D-manno-octulosonate (R03351, EC 2.7.7.38). Catalysed by 3-deoxy-manno-octulosonate cytidylyltransferase (CMP-KDO synthetase): D11S_1219.

## Galactose degradation, Leloir pathway, galactose => alpha-D-glucose-1P (module M00632, complete in this genome)
1. D-Galactose <=> alpha-D-Galactose (R10619, EC 5.1.3.3). Catalysed by aldose 1-epimerase: galM (D11S_0853).
2. alpha-D-Galactose <=> alpha-D-Galactose 1-phosphate. ATP + alpha-D-Galactose <=> ADP + alpha-D-Galactose 1-phosphate (R01092, EC 2.7.1.6). Catalysed by galactokinase: D11S_0852.
3. alpha-D-Galactose 1-phosphate + UDP-glucose <=> UDP-alpha-D-galactose + D-Glucose 1-phosphate. UDP-glucose + alpha-D-Galactose 1-phosphate <=> D-Glucose 1-phosphate + UDP-alpha-D-galactose (R00955, EC 2.7.7.12). Catalysed by UDPglucose--hexose-1-phosphate uridylyltransferase: D11S_0851.
4. UDP-alpha-D-galactose <=> UDP-glucose. UDP-glucose <=> UDP-alpha-D-galactose (R00291, EC 5.1.3.2). Catalysed by UDP-glucose 4-epimerase: D11S_1175.

## Fatty acid biosynthesis, initiation (module M00082, complete in this genome)
1. Acetyl-CoA <=> Malonyl-CoA. ATP + Acetyl-CoA + HCO3- <=> ADP + Orthophosphate + Malonyl-CoA (R00742, EC 6.4.1.2). Catalysed by acetyl-CoA carboxylase, biotin carboxylase subunit: D11S_2089; acetyl-CoA carboxylase carboxyl transferase subunit alpha: D11S_1181; acetyl-CoA carboxylase carboxyl transferase subunit beta: D11S_1289; acetyl-CoA carboxylase biotin carboxyl carrier protein: D11S_2090.
2. Malonyl-CoA <=> Malonyl-[acyl-carrier protein]. Malonyl-CoA + Acyl-carrier protein <=> CoA + Malonyl-[acyl-carrier protein] (R01626, EC 2.3.1.39). Catalysed by [acyl-carrier-protein] S-malonyltransferase: D11S_2152.
3. From the substrate of step 1: Acetyl-CoA <=> Acetyl-[acyl-carrier protein]. Reaction R01624. No gene is listed for this step.
4. Acetyl-[acyl-carrier protein] + Malonyl-[acyl-carrier protein] <=> Acetoacetyl-[acp]. Reaction R04355 (D11S_0528, D11S_0844, D11S_0525), as in step 1 of module M00083.
* Alternative to steps 3-4: Acetyl-CoA + Malonyl-[acyl-carrier protein] <=> Acetoacetyl-[acp]. Acetyl-CoA + Malonyl-[acyl-carrier protein] <=> Acetoacetyl-[acp] + CoA + CO2 (R10707, EC 2.3.1.180). Catalysed by 3-oxoacyl-[acyl-carrier-protein] synthase III: D11S_2153.

## dTDP-L-Rha biosynthesis, Glc-1P => dTDP-L-Rha (module M00793, complete in this genome)
1. D-Glucose 1-phosphate <=> dTDP-glucose. dTTP + D-Glucose 1-phosphate <=> Diphosphate + dTDP-glucose (R02328, EC 2.7.7.24). Catalysed by glucose-1-phosphate thymidylyltransferase: D11S_1709.
2. dTDP-glucose <=> dTDP-4-oxo-6-deoxy-D-glucose. dTDP-glucose <=> dTDP-4-oxo-6-deoxy-D-glucose + H2O (R06513, EC 4.2.1.46). Catalysed by dTDP-glucose 4,6-dehydratase: D11S_1710.
3. dTDP-4-oxo-6-deoxy-D-glucose <=> dTDP-4-dehydro-beta-L-rhamnose (R06514, EC 5.1.3.13). Catalysed by dTDP-4-dehydrorhamnose 3,5-epimerase: D11S_1707.
4. dTDP-4-dehydro-beta-L-rhamnose <=> dTDP-L-rhamnose. dTDP-L-rhamnose + NADP+ <=> dTDP-4-dehydro-beta-L-rhamnose + NADPH + H+ (R02777, EC 1.1.1.133). Catalysed by dTDP-4-dehydrorhamnose reductase: D11S_1708.

## Glycogen biosynthesis, glucose-1P => glycogen/starch (module M00854, complete in this genome)
1. D-Glucose 1-phosphate <=> UDP-glucose. UTP + D-Glucose 1-phosphate <=> Diphosphate + UDP-glucose (R00289, EC 2.7.7.9). Catalysed by UTP--glucose-1-phosphate uridylyltransferase: D11S_0652.
2. UDP-glucose <=> Amylose. Reaction R00292. No gene is listed for this step.
3. From the substrate of step 1: D-Glucose 1-phosphate <=> ADP-glucose. ATP + D-Glucose 1-phosphate <=> Diphosphate + ADP-glucose (R00948, EC 2.7.7.27). Catalysed by glucose-1-phosphate adenylyltransferase: glgC (D11S_1311).
4. ADP-glucose <=> Amylose. ADP-glucose + Amylose <=> ADP + Amylose (R02421, EC 2.4.1.21). Catalysed by starch synthase: glgA (D11S_1312).
5. Amylose <=> Starch (R02110, EC 2.4.1.18). Catalysed by 1,4-alpha-glucan branching enzyme: D11S_1309.

## Lipoic acid biosynthesis, plants and bacteria, octanoyl-ACP => dihydrolipoyl-E2/H (module M00881, complete in this genome)
1. Octanoyl-[acp] <=> [Lipoyl-carrier protein E2]-N6-octanoyl-L-lysine. Octanoyl-[acp] + Lipoyl-carrier protein E2 <=> [Lipoyl-carrier protein E2]-N6-octanoyl-L-lysine + Acyl-carrier protein (R12427, EC 2.3.1.181). Catalysed by lipoyl(octanoyl) transferase: D11S_2138.
2. [Lipoyl-carrier protein E2]-N6-octanoyl-L-lysine <=> Enzyme N6-(dihydrolipoyl)lysine. [Lipoyl-carrier protein E2]-N6-octanoyl-L-lysine + [Fe-S] cluster scaffold protein carrying a [4Fe-4S]2+ cluster + 2 S-Adenosyl-L-methionine + 2 Reduced [2Fe-2S] ferredoxin + 8 H+ <=> Enzyme N6-(dihydrolipoyl)lysine + [Fe-S] cluster scaffold protein + 2 Hydrogen sulfide + 4 Fe2+ + 2 L-Methionine + 2 5'-Deoxyadenosine + 2 Oxidized [2Fe-2S] ferredoxin (R12423, EC 2.8.1.8). Catalysed by lipoyl synthase: D11S_2137.
3. From the substrate of step 1: Octanoyl-[acp] <=> [Glycine cleavage system H]-N6-octanoyl-L-lysine. Octanoyl-[acp] + Glycine cleavage system H <=> [Glycine cleavage system H]-N6-octanoyl-L-lysine + Acyl-carrier protein (R12428, EC 2.3.1.181). Catalysed by lipoyl(octanoyl) transferase: D11S_2138.
4. [Glycine cleavage system H]-N6-octanoyl-L-lysine <=> Dihydrolipoylprotein. [Glycine cleavage system H]-N6-octanoyl-L-lysine + [Fe-S] cluster scaffold protein carrying a [4Fe-4S]2+ cluster + 2 S-Adenosyl-L-methionine + 2 Reduced [2Fe-2S] ferredoxin + 8 H+ <=> Dihydrolipoylprotein + [Fe-S] cluster scaffold protein + 2 Hydrogen sulfide + 4 Fe2+ + 2 L-Methionine + 2 5'-Deoxyadenosine + 2 Oxidized [2Fe-2S] ferredoxin (R12424, EC 2.8.1.8). Catalysed by lipoyl synthase: D11S_2137.

## Serine biosynthesis, glycerate-3P => serine (module M00020, complete in this genome)
1. 3-Phospho-D-glycerate <=> 3-Phosphonooxypyruvate. 3-Phospho-D-glycerate + NAD+ <=> 3-Phosphonooxypyruvate + NADH + H+ (R01513, EC 1.1.1.95). Catalysed by D-3-phosphoglycerate dehydrogenase / 2-oxoglutarate reductase: D11S_1510.
2. 3-Phosphonooxypyruvate <=> O-Phospho-L-serine. O-Phospho-L-serine + 2-Oxoglutarate <=> 3-Phosphonooxypyruvate + L-Glutamate (R04173, EC 2.6.1.52). Catalysed by phosphoserine aminotransferase: D11S_1791.
3. O-Phospho-L-serine <=> L-Serine. O-Phospho-L-serine + H2O <=> L-Serine + Orthophosphate (R00582, EC 3.1.3.3). Catalysed by phosphoserine phosphatase: D11S_1919.

## Phosphatidylethanolamine (PE) biosynthesis, PA => PS => PE (module M00093, complete in this genome)
1. Phosphatidate <=> CDP-diacylglycerol. CTP + Phosphatidate <=> Diphosphate + CDP-diacylglycerol (R01799, EC 2.7.7.41). Catalysed by phosphatidate cytidylyltransferase: D11S_0246, D11S_0259.
2. CDP-diacylglycerol <=> Phosphatidylserine. CDP-diacylglycerol + L-Serine <=> CMP + Phosphatidylserine (R01800, EC 2.7.8.8). Catalysed by CDP-diacylglycerol---serine O-phosphatidyltransferase: pssA (D11S_0352).
3. Phosphatidylserine <=> Phosphatidylethanolamine. Phosphatidylserine <=> Phosphatidylethanolamine + CO2 (R02055, EC 4.1.1.65). Catalysed by phosphatidylserine decarboxylase: D11S_0011.

## Arginine biosynthesis, ornithine => arginine (module M00844, complete in this genome)
1. Carbamoyl phosphate + L-Ornithine <=> L-Citrulline. Carbamoyl phosphate + L-Ornithine <=> Orthophosphate + L-Citrulline (R01398, EC 2.1.3.3). Catalysed by ornithine carbamoyltransferase: D11S_0084.
2. L-Citrulline + L-Aspartate <=> N-(L-Arginino)succinate. ATP + L-Citrulline + L-Aspartate <=> AMP + Diphosphate + N-(L-Arginino)succinate (R01954, EC 6.3.4.5). Catalysed by argininosuccinate synthase: D11S_1140.
3. N-(L-Arginino)succinate <=> L-Arginine + Fumarate. N-(L-Arginino)succinate <=> Fumarate + L-Arginine (R01086, EC 4.3.2.1). Catalysed by argininosuccinate lyase: D11S_2119.

## Cysteine biosynthesis, serine => cysteine (module M00021, complete in this genome)
1. L-Serine <=> O-Acetyl-L-serine. L-Serine + Acetyl-CoA <=> O-Acetyl-L-serine + CoA (R00586, EC 2.3.1.30). Catalysed by serine O-acetyltransferase: D11S_0307.
2. O-Acetyl-L-serine + Hydrogen sulfide <=> L-Cysteine. O-Acetyl-L-serine + Hydrogen sulfide <=> L-Cysteine + Acetate (R00897, EC 2.5.1.47). Catalysed by cysteine synthase: D11S_1533.

## Phosphate acetyltransferase-acetate kinase pathway, acetyl-CoA => acetate (module M00579, complete in this genome)
1. Acetyl-CoA <=> Acetyl phosphate. Acetyl-CoA + Orthophosphate <=> CoA + Acetyl phosphate (R00230, EC 2.3.1.8). Catalysed by phosphate acetyltransferase: D11S_1227.
2. Acetyl phosphate <=> Acetate. ATP + Acetate <=> ADP + Acetyl phosphate (R00315, EC 2.7.2.1). Catalysed by acetate kinase: D11S_1228.

## Glycolysis (Embden-Meyerhof pathway), glucose => pyruvate (module M00001, partly present)
1. alpha-D-Glucose <=> alpha-D-Glucose 6-phosphate. Reaction R01786 or R02189 or R09085. No gene is listed for this step.
2. alpha-D-Glucose 6-phosphate <=> D-Fructose 6-phosphate. Reaction R13199 (D11S_0990), as in step 9 of module M00004.
3. D-Fructose 6-phosphate <=> D-Fructose 1,6-bisphosphate. ATP + D-Fructose 6-phosphate <=> ADP + D-Fructose 1,6-bisphosphate (R00756, EC 2.7.1.11). Catalysed by 6-phosphofructokinase 1: D11S_1956.
4. D-Fructose 1,6-bisphosphate <=> Glycerone phosphate + D-Glyceraldehyde 3-phosphate. Reaction R01068 (D11S_0357), as in step 7 of module M00003.
5. Glycerone phosphate <=> D-Glyceraldehyde 3-phosphate. Reaction R01015 (D11S_2097), as in step 6 of module M00003.
6. D-Glyceraldehyde 3-phosphate <=> 3-Phospho-D-glyceroyl phosphate. Reaction R01061 (D11S_1462), as in step 5 of module M00003.
7. 3-Phospho-D-glyceroyl phosphate <=> 3-Phospho-D-glycerate. Reaction R01512 (D11S_0356), as in step 4 of module M00003.
8. 3-Phospho-D-glycerate <=> 2-Phospho-D-glycerate. Reaction R01518 (gpmA), as in step 3 of module M00003.
9. 2-Phospho-D-glycerate <=> Phosphoenolpyruvate. Reaction R00658 (eno), as in step 2 of module M00003.
10. Phosphoenolpyruvate <=> Pyruvate. ATP + Pyruvate <=> ADP + Phosphoenolpyruvate (R00200, EC 2.7.1.40). Catalysed by pyruvate kinase: D11S_1390.

## Lysine biosynthesis, succinyl-DAP pathway, aspartate => lysine (module M00016, partly present)
1. L-Aspartate <=> 4-Phospho-L-aspartate. Reaction R00480 (thrA), as in step 1 of module M00017.
2. 4-Phospho-L-aspartate <=> L-Aspartate 4-semialdehyde. Reaction R02291 (D11S_0553), as in step 2 of module M00017.
3. L-Aspartate 4-semialdehyde <=> (2S,4S)-4-Hydroxy-2,3,4,5-tetrahydrodipicolinate. L-Aspartate 4-semialdehyde + Pyruvate <=> (2S,4S)-4-Hydroxy-2,3,4,5-tetrahydrodipicolinate + H2O (R10147, EC 4.3.3.7). Catalysed by 4-hydroxy-tetrahydrodipicolinate synthase: D11S_1490.
4. (2S,4S)-4-Hydroxy-2,3,4,5-tetrahydrodipicolinate <=> 2,3,4,5-Tetrahydrodipicolinate. 2,3,4,5-Tetrahydrodipicolinate + NAD+ + H2O <=> (2S,4S)-4-Hydroxy-2,3,4,5-tetrahydrodipicolinate + NADH + H+ (R04198, EC 1.17.1.8). Catalysed by 4-hydroxy-tetrahydrodipicolinate reductase: D11S_0996. Alternatively: 2,3,4,5-Tetrahydrodipicolinate + NADP+ + H2O <=> (2S,4S)-4-Hydroxy-2,3,4,5-tetrahydrodipicolinate + NADPH + H+ (R04199, EC 1.17.1.8). Catalysed by 4-hydroxy-tetrahydrodipicolinate reductase: D11S_0996.
5. 2,3,4,5-Tetrahydrodipicolinate <=> N-Succinyl-2-L-amino-6-oxoheptanedioate. Succinyl-CoA + 2,3,4,5-Tetrahydrodipicolinate + H2O <=> CoA + N-Succinyl-2-L-amino-6-oxoheptanedioate (R04365, EC 2.3.1.117). Catalysed by 2,3,4,5-tetrahydropyridine-2,6-dicarboxylate N-succinyltransferase: dapD (D11S_1246).
6. N-Succinyl-2-L-amino-6-oxoheptanedioate <=> N-Succinyl-LL-2,6-diaminoheptanedioate. Reaction R04475. No gene is listed for this step.
7. N-Succinyl-LL-2,6-diaminoheptanedioate <=> LL-2,6-Diaminoheptanedioate. N-Succinyl-LL-2,6-diaminoheptanedioate + H2O <=> Succinate + LL-2,6-Diaminoheptanedioate (R02734, EC 3.5.1.18). Catalysed by succinyl-diaminopimelate desuccinylase: D11S_0797.
8. LL-2,6-Diaminoheptanedioate <=> meso-2,6-Diaminoheptanedioate (R02735, EC 5.1.1.7). Catalysed by diaminopimelate epimerase: dapF (D11S_0546).
9. meso-2,6-Diaminoheptanedioate <=> L-Lysine. meso-2,6-Diaminoheptanedioate <=> L-Lysine + CO2 (R00451, EC 4.1.1.20). Catalysed by diaminopimelate decarboxylase: D11S_0727.

## Pimeloyl-ACP biosynthesis, BioC-BioH pathway, malonyl-ACP => pimeloyl-ACP (module M00572, partly present)
1. Malonyl-[acyl-carrier protein] <=> Malonyl-[acp] methyl ester. S-Adenosyl-L-methionine + Malonyl-[acyl-carrier protein] <=> S-Adenosyl-L-homocysteine + Malonyl-[acp] methyl ester (R09543, EC 2.1.1.197). Catalysed by malonyl-CoA O-methyltransferase: D11S_2158.
2. Malonyl-[acp] methyl ester <=> 3-Ketoglutaryl-[acp] methyl ester. Malonyl-[acp] methyl ester + Malonyl-[acyl-carrier protein] <=> 3-Ketoglutaryl-[acp] methyl ester + CO2 + Acyl-carrier protein (R10115, EC 2.3.1.179, 2.3.1.41). Catalysed by 3-oxoacyl-[acyl-carrier-protein] synthase I: D11S_0528, D11S_0844; 3-oxoacyl-[acyl-carrier-protein] synthase II: D11S_0525.
3. 3-Ketoglutaryl-[acp] methyl ester <=> 3-Hydroxyglutaryl-[acp] methyl ester. 3-Ketoglutaryl-[acp] methyl ester + NADPH + H+ <=> 3-Hydroxyglutaryl-[acp] methyl ester + NADP+ (R10116, EC 1.1.1.100). Catalysed by 3-oxoacyl-[acyl-carrier protein] reductase: fabG.
4. 3-Hydroxyglutaryl-[acp] methyl ester <=> Enoylglutaryl-[acp] methyl ester. 3-Hydroxyglutaryl-[acp] methyl ester <=> Enoylglutaryl-[acp] methyl ester + H2O (R10117, EC 4.2.1.59). Catalysed by 3-hydroxyacyl-[acyl-carrier-protein] dehydratase: D11S_0251.
5. Enoylglutaryl-[acp] methyl ester <=> Glutaryl-[acp] methyl ester. Enoylglutaryl-[acp] methyl ester + NADPH + H+ <=> Glutaryl-[acp] methyl ester + NADP+ (R10118, EC 1.3.1.10). Catalysed by enoyl-[acyl-carrier protein] reductase I: D11S_1076.
6. Glutaryl-[acp] methyl ester <=> 3-Ketopimeloyl-[acp] methyl ester. Glutaryl-[acp] methyl ester + Malonyl-[acyl-carrier protein] <=> 3-Ketopimeloyl-[acp] methyl ester + CO2 + Acyl-carrier protein (R10119, EC 2.3.1.179, 2.3.1.41). Catalysed by 3-oxoacyl-[acyl-carrier-protein] synthase I: D11S_0528, D11S_0844; 3-oxoacyl-[acyl-carrier-protein] synthase II: D11S_0525.
7. 3-Ketopimeloyl-[acp] methyl ester <=> 3-Hydroxypimeloyl-[acp] methyl ester. 3-Ketopimeloyl-[acp] methyl ester + NADPH + H+ <=> 3-Hydroxypimeloyl-[acp] methyl ester + NADP+ (R10120, EC 1.1.1.100). Catalysed by 3-oxoacyl-[acyl-carrier protein] reductase: fabG.
8. 3-Hydroxypimeloyl-[acp] methyl ester <=> Enoylpimeloyl-[acp] methyl ester. 3-Hydroxypimeloyl-[acp] methyl ester <=> Enoylpimeloyl-[acp] methyl ester + H2O (R10121, EC 4.2.1.59). Catalysed by 3-hydroxyacyl-[acyl-carrier-protein] dehydratase: D11S_0251.
9. Enoylpimeloyl-[acp] methyl ester <=> Pimeloyl-[acyl-carrier protein] methyl ester. Enoylpimeloyl-[acp] methyl ester + NADPH + H+ <=> Pimeloyl-[acyl-carrier protein] methyl ester + NADP+ (R10122, EC 1.3.1.10). Catalysed by enoyl-[acyl-carrier protein] reductase I: D11S_1076.
10. Pimeloyl-[acyl-carrier protein] methyl ester <=> Pimeloyl-[acyl-carrier protein]. Reaction R09725. No gene is listed for this step.

## Menaquinone biosynthesis, chorismate (+ polyprenyl-PP) => menaquinol (module M00116, partly present)
1. Chorismate <=> Isochorismate (R01717, EC 5.4.4.2). Catalysed by menaquinone-specific isochorismate synthase: D11S_2018.
2. Isochorismate <=> 2-Succinyl-5-enolpyruvyl-6-hydroxy-3-cyclohexene-1-carboxylate. Isochorismate + 2-Oxoglutarate <=> 2-Succinyl-5-enolpyruvyl-6-hydroxy-3-cyclohexene-1-carboxylate + CO2 (R08165, EC 2.2.1.9). Catalysed by 2-succinyl-5-enolpyruvyl-6-hydroxy-3-cyclohexene-1-carboxylate synthase: D11S_2019.
3. 2-Succinyl-5-enolpyruvyl-6-hydroxy-3-cyclohexene-1-carboxylate <=> (1R,6R)-6-Hydroxy-2-succinylcyclohexa-2,4-diene-1-carboxylate. 2-Succinyl-5-enolpyruvyl-6-hydroxy-3-cyclohexene-1-carboxylate <=> (1R,6R)-6-Hydroxy-2-succinylcyclohexa-2,4-diene-1-carboxylate + Pyruvate (R08166, EC 4.2.99.20). Catalysed by 2-succinyl-6-hydroxy-2,4-cyclohexadiene-1-carboxylate synthase: D11S_2020.
